Metabolic pathways - Parasphingopyxis algicola (part 3 of 7)
KEGG pathway palg01100
Organism: Parasphingopyxis algicola (Prokaryotes > Bacteria > Alphaproteobacteria > Parasphingopyxis)
Projected from a reference pathway through KEGG orthologs, so not all of it need apply to this organism.

## Serine biosynthesis, glycerate-3P => serine (module M00020, complete in this genome)
1) 3-Phospho-D-glycerate <=> 3-Phosphonooxypyruvate. 3-Phospho-D-glycerate + NAD+ <=> 3-Phosphonooxypyruvate + NADH + H+ (R01513, EC 1.1.1.95). Catalysed by D-3-phosphoglycerate dehydrogenase / 2-oxoglutarate reductase: HFP57_08110.
2) 3-Phosphonooxypyruvate <=> O-Phospho-L-serine. O-Phospho-L-serine + 2-Oxoglutarate <=> 3-Phosphonooxypyruvate + L-Glutamate (R04173, EC 2.6.1.52). Catalysed by phosphoserine aminotransferase: HFP57_08105.
3) O-Phospho-L-serine <=> L-Serine. O-Phospho-L-serine + H2O <=> L-Serine + Orthophosphate (R00582, EC 3.1.3.3). Catalysed by phosphoserine phosphatase: serB (HFP57_01605).

## Proline biosynthesis, glutamate => proline (module M00015, complete in this genome)
1) L-Glutamate <=> L-Glutamyl 5-phosphate. ATP + L-Glutamate <=> ADP + L-Glutamyl 5-phosphate (R00239, EC 2.7.2.11). Catalysed by glutamate 5-kinase: HFP57_15715.
2) L-Glutamyl 5-phosphate <=> L-Glutamate 5-semialdehyde. L-Glutamate 5-semialdehyde + Orthophosphate + NADP+ <=> L-Glutamyl 5-phosphate + NADPH + H+ (R03313, EC 1.2.1.41). Catalysed by glutamate-5-semialdehyde dehydrogenase: HFP57_07980.
3) L-Glutamate 5-semialdehyde <=> (S)-1-Pyrroline-5-carboxylate. L-Glutamate 5-semialdehyde <=> (S)-1-Pyrroline-5-carboxylate + H2O (R03314). Non-enzymatic.
4) (S)-1-Pyrroline-5-carboxylate <=> L-Proline. L-Proline + NADP+ <=> (S)-1-Pyrroline-5-carboxylate + NADPH + H+ (R01251, EC 1.5.1.2). Catalysed by pyrroline-5-carboxylate reductase: HFP57_00105.

## Propanoyl-CoA metabolism, propanoyl-CoA => succinyl-CoA (module M00741, complete in this genome)
1) Propanoyl-CoA <=> (S)-Methylmalonyl-CoA. ATP + Propanoyl-CoA + HCO3- <=> ADP + Orthophosphate + (S)-Methylmalonyl-CoA (R01859, EC 6.4.1.3). Catalysed by propionyl-CoA carboxylase alpha subunit: HFP57_05680; propionyl-CoA carboxylase beta subunit: HFP57_05720.
2) (S)-Methylmalonyl-CoA <=> (R)-Methylmalonyl-CoA. (R)-Methylmalonyl-CoA <=> (S)-Methylmalonyl-CoA (R02765, EC 5.1.99.1). Catalysed by methylmalonyl-CoA/ethylmalonyl-CoA epimerase: mce (HFP57_05705).
3) (R)-Methylmalonyl-CoA <=> Succinyl-CoA (R00833, EC 5.4.99.2). Catalysed by methylmalonyl-CoA mutase: scpA (HFP57_05695).

## Pyruvate oxidation, pyruvate => acetyl-CoA (module M00307, complete in this genome)
1) Pyruvate + Thiamin diphosphate => 2-(alpha-Hydroxyethyl)thiamine diphosphate. Pyruvate + Thiamin diphosphate <=> 2-(alpha-Hydroxyethyl)thiamine diphosphate + CO2 (R00014, EC 1.2.4.1, 2.2.1.6). Catalysed by pyruvate dehydrogenase E1 component subunit alpha: pdhA (HFP57_03645); pyruvate dehydrogenase E1 component subunit beta: HFP57_03640; pyruvate dehydrogenase E1 component: HFP57_01920, HFP57_15985; acetolactate synthase I/II/III large subunit: HFP57_01595, HFP57_02315, HFP57_06440; acetolactate synthase I/III small subunit: ilvN.
2) 2-(alpha-Hydroxyethyl)thiamine diphosphate + Enzyme N6-(lipoyl)lysine <=> [Dihydrolipoyllysine-residue acetyltransferase] S-acetyldihydrolipoyllysine + Thiamin diphosphate (R03270, EC 1.2.4.1). Catalysed by pyruvate dehydrogenase E1 component subunit alpha: pdhA; pyruvate dehydrogenase E1 component subunit beta: HFP57_03640; pyruvate dehydrogenase E1 component: HFP57_01920, HFP57_15985.
3) [Dihydrolipoyllysine-residue acetyltransferase] S-acetyldihydrolipoyllysine => Acetyl-CoA + Enzyme N6-(dihydrolipoyl)lysine. Acetyl-CoA + Enzyme N6-(dihydrolipoyl)lysine <=> CoA + [Dihydrolipoyllysine-residue acetyltransferase] S-acetyldihydrolipoyllysine (R02569, EC 2.3.1.12). Catalysed by pyruvate dehydrogenase E2 component (dihydrolipoyllysine-residue acetyltransferase): HFP57_14980.
Alternative to steps 1-3: Pyruvate <=> Acetyl-CoA. Pyruvate + CoA + NAD+ <=> Acetyl-CoA + CO2 + NADH + H+ (R00209, EC 1.2.1.104). Catalysed by pyruvate dehydrogenase E1 component subunit alpha: pdhA; pyruvate dehydrogenase E1 component subunit beta: HFP57_03640; pyruvate dehydrogenase E1 component: HFP57_01920, HFP57_15985; dihydrolipoyl dehydrogenase: lpdA; pyruvate dehydrogenase E2 component (dihydrolipoyllysine-residue acetyltransferase): HFP57_14980. Alternatively: 2 Reduced ferredoxin + Acetyl-CoA + CO2 + 2 H+ <=> 2 Oxidized ferredoxin + Pyruvate + CoA (R01196, EC 1.2.7.11). Catalysed by 2-oxoglutarate/2-oxoacid ferredoxin oxidoreductase subunit alpha: HFP57_02620; 2-oxoglutarate/2-oxoacid ferredoxin oxidoreductase subunit beta: HFP57_02625.
4) Enzyme N6-(dihydrolipoyl)lysine <=> Enzyme N6-(lipoyl)lysine. Reaction R07618 (lpdA), as in step 6 of module M00009.

## Phosphatidylethanolamine (PE) biosynthesis, PA => PS => PE (module M00093, complete in this genome)
1) Phosphatidate <=> CDP-diacylglycerol. CTP + Phosphatidate <=> Diphosphate + CDP-diacylglycerol (R01799, EC 2.7.7.41). Catalysed by phosphatidate cytidylyltransferase: HFP57_03315.
2) CDP-diacylglycerol <=> Phosphatidylserine. CDP-diacylglycerol + L-Serine <=> CMP + Phosphatidylserine (R01800, EC 2.7.8.8). Catalysed by CDP-diacylglycerol---serine O-phosphatidyltransferase: pssA (HFP57_03280).
3) Phosphatidylserine <=> Phosphatidylethanolamine. Phosphatidylserine <=> Phosphatidylethanolamine + CO2 (R02055, EC 4.1.1.65). Catalysed by phosphatidylserine decarboxylase: HFP57_03275.

## Arginine biosynthesis, ornithine => arginine (module M00844, complete in this genome)
1) Carbamoyl phosphate + L-Ornithine <=> L-Citrulline. Carbamoyl phosphate + L-Ornithine <=> Orthophosphate + L-Citrulline (R01398, EC 2.1.3.3). Catalysed by ornithine carbamoyltransferase: argF (HFP57_05535).
2) L-Citrulline + L-Aspartate <=> N-(L-Arginino)succinate. ATP + L-Citrulline + L-Aspartate <=> AMP + Diphosphate + N-(L-Arginino)succinate (R01954, EC 6.3.4.5). Catalysed by argininosuccinate synthase: HFP57_11150.
3) N-(L-Arginino)succinate <=> L-Arginine + Fumarate. N-(L-Arginino)succinate <=> Fumarate + L-Arginine (R01086, EC 4.3.2.1). Catalysed by argininosuccinate lyase: argH (HFP57_11305).

## GDP-Man biosynthesis, Fru-6P => GDP-Man (module M01000, complete in this genome)
1) D-Fructose 6-phosphate <=> D-Mannose 6-phosphate. D-Mannose 6-phosphate <=> D-Fructose 6-phosphate (R00772, EC 5.3.1.8). Catalysed by mannose-6-phosphate isomerase: HFP57_13285.
2) D-Mannose 6-phosphate <=> D-Mannose 1-phosphate (R01818, EC 5.4.2.8). Catalysed by phosphomannomutase: HFP57_09670.
3) D-Mannose 1-phosphate <=> GDP-mannose. GTP + D-Mannose 1-phosphate <=> Diphosphate + GDP-mannose (R00885, EC 2.7.7.13). Catalysed by mannose-1-phosphate guanylyltransferase: HFP57_13140.

## Cysteine biosynthesis, serine => cysteine (module M00021, complete in this genome)
1) L-Serine <=> O-Acetyl-L-serine. L-Serine + Acetyl-CoA <=> O-Acetyl-L-serine + CoA (R00586, EC 2.3.1.30). Catalysed by serine O-acetyltransferase: HFP57_06150.
2) O-Acetyl-L-serine + Hydrogen sulfide <=> L-Cysteine. O-Acetyl-L-serine + Hydrogen sulfide <=> L-Cysteine + Acetate (R00897, EC 2.5.1.47). Catalysed by cysteine synthase: cysK (HFP57_02710), HFP57_14135, HFP57_15425.

## Glutathione biosynthesis, glutamate => glutathione (module M00118, complete in this genome)
1) L-Glutamate <=> gamma-L-Glutamyl-L-cysteine. ATP + L-Glutamate + L-Cysteine <=> ADP + Orthophosphate + gamma-L-Glutamyl-L-cysteine (R00894, EC 6.3.2.2). Catalysed by glutamate---cysteine ligase: HFP57_17015.
2) gamma-L-Glutamyl-L-cysteine <=> Glutathione. ATP + gamma-L-Glutamyl-L-cysteine + Glycine <=> ADP + Orthophosphate + Glutathione (R00497, EC 6.3.2.3). Catalysed by glutathione synthase: gshB (HFP57_00875).

## Phosphate acetyltransferase-acetate kinase pathway, acetyl-CoA => acetate (module M00579, complete in this genome)
1) Acetyl-CoA <=> Acetyl phosphate. Acetyl-CoA + Orthophosphate <=> CoA + Acetyl phosphate (R00230, EC 2.3.1.8). Catalysed by phosphate acetyltransferase: HFP57_10190.
2) Acetyl phosphate <=> Acetate. ATP + Acetate <=> ADP + Acetyl phosphate (R00315, EC 2.7.2.1). Catalysed by acetate kinase: HFP57_10195.

## CAM (Crassulacean acid metabolism), light (module M00169, complete in this genome)
1) (S)-Malate <=> Pyruvate + CO2. (S)-Malate + NADP+ <=> Pyruvate + CO2 + NADPH + H+ (R00216, EC 1.1.1.40). Catalysed by malate dehydrogenase (oxaloacetate-decarboxylating)(NADP+): HFP57_11490.
2) Pyruvate <=> Phosphoenolpyruvate. ATP + Pyruvate + Orthophosphate <=> AMP + Phosphoenolpyruvate + Diphosphate (R00206, EC 2.7.9.1). Catalysed by pyruvate, orthophosphate dikinase: HFP57_05400.

## Proline degradation, proline => glutamate (module M00970, complete in this genome)
1) L-Proline <=> (S)-1-Pyrroline-5-carboxylate. L-Proline + Quinone <=> (S)-1-Pyrroline-5-carboxylate + Hydroquinone (R01253, EC 1.5.5.2). Catalysed by RHH-type transcriptional regulator, proline utilization regulon repressor / proline dehydrogenase / delta 1-pyrroline-5-carboxylate dehydrogenase: putA (HFP57_09425), HFP57_17715.
2) (S)-1-Pyrroline-5-carboxylate <=> L-Glutamate 5-semialdehyde. L-Glutamate 5-semialdehyde <=> (S)-1-Pyrroline-5-carboxylate + H2O (R03314). Non-enzymatic.
3) L-Glutamate 5-semialdehyde <=> L-Glutamate. L-Glutamate 5-semialdehyde + NADP+ + H2O <=> L-Glutamate + NADPH + H+ (R13148, EC 1.2.1.88). Catalysed by RHH-type transcriptional regulator, proline utilization regulon repressor / proline dehydrogenase / delta 1-pyrroline-5-carboxylate dehydrogenase: putA, HFP57_17715.

## UDP-GlcA/GalA biosynthesis, UDP-Glc => UDP-GlcA => UDP-GalA (module M00999, complete in this genome)
1) UDP-glucose <=> UDP-glucuronate. UDP-glucose + H2O + 2 NAD+ <=> UDP-glucuronate + 2 NADH + 2 H+ (R00286, EC 1.1.1.22). Catalysed by UDPglucose 6-dehydrogenase: HFP57_00575.
2) UDP-glucuronate <=> UDP-D-galacturonate (R01385, EC 5.1.3.6). Catalysed by UDP-glucuronate 4-epimerase: HFP57_00125.

## UDP-ManNAcA biosynthesis, UDP-GlcNAc => UDP-ManNAcA (module M01014, complete in this genome)
1) UDP-N-acetyl-alpha-D-glucosamine <=> UDP-N-acetyl-D-mannosamine (R00420, EC 5.1.3.14). Catalysed by UDP-N-acetylglucosamine 2-epimerase (non-hydrolysing): wecB (HFP57_17455).
2) UDP-N-acetyl-D-mannosamine <=> UDP-N-acetyl-D-mannosaminouronate. UDP-N-acetyl-D-mannosamine + 2 NAD+ + H2O <=> UDP-N-acetyl-D-mannosaminouronate + 2 NADH + 2 H+ (R03317, EC 1.1.1.336). Catalysed by UDP-N-acetyl-D-mannosaminuronic acid dehydrogenase: HFP57_13670, wecC (HFP57_17450).

## 3-Hydroxypropionate bi-cycle (module M00376, partly present)
1) Acetyl-CoA <=> Malonyl-CoA. Reaction R00742 (accC, HFP57_01160, HFP57_02775, HFP57_06460), as in step 1 of module M00082.
2) Malonyl-CoA <=> 3-Oxopropanoate. 3-Oxopropanoate + CoA + NADP+ <=> Malonyl-CoA + NADPH + H+ (R00740, EC 1.2.1.75). Catalysed by malonyl-CoA reductase / 3-hydroxypropionate dehydrogenase (NADP+): HFP57_16700.
3) 3-Oxopropanoate <=> 3-Hydroxypropanoate. 3-Hydroxypropanoate + NADP+ <=> 3-Oxopropanoate + NADPH + H+ (R09289, EC 1.1.1.298, 1.1.1.-). Catalysed by 3-hydroxypropanoate dehydrogenase: HFP57_09080; malonyl-CoA reductase / 3-hydroxypropionate dehydrogenase (NADP+): HFP57_16700.
4) 3-Hydroxypropanoate <=> 3-Hydroxypropionyl-CoA. 3-Hydroxypropionyl-CoA + Diphosphate + AMP <=> 3-Hydroxypropanoate + CoA + ATP (R09286, EC 6.2.1.36). Catalysed by acrylyl-CoA reductase (NADPH) / 3-hydroxypropionyl-CoA dehydratase / 3-hydroxypropionyl-CoA synthetase: HFP57_16695.
5) 3-Hydroxypropionyl-CoA <=> Propenoyl-CoA. 3-Hydroxypropionyl-CoA <=> Propenoyl-CoA + H2O (R03045, EC 4.2.1.116, 4.2.1.17). Catalysed by enoyl-CoA hydratase: HFP57_05730; acrylyl-CoA reductase (NADPH) / 3-hydroxypropionyl-CoA dehydratase / 3-hydroxypropionyl-CoA synthetase: HFP57_16695.
6) Propenoyl-CoA <=> Propanoyl-CoA. Propanoyl-CoA + NADP+ <=> Propenoyl-CoA + NADPH + H+ (R00919, EC 1.3.1.84). Catalysed by acrylyl-CoA reductase (NADPH) / 3-hydroxypropionyl-CoA dehydratase / 3-hydroxypropionyl-CoA synthetase: HFP57_16695.
7) Propanoyl-CoA <=> (S)-Methylmalonyl-CoA. Reaction R01859 (HFP57_05680, HFP57_05720), as in step 1 of module M00741.
8) (S)-Methylmalonyl-CoA <=> (R)-Methylmalonyl-CoA. Reaction R02765 (mce), as in step 2 of module M00741.
9) (R)-Methylmalonyl-CoA <=> Succinyl-CoA. Reaction R00833 (scpA), as in step 3 of module M00741.
10) Succinyl-CoA <=> Succinate. Reaction R00406. No gene is listed for this step.
11) Succinate <=> Fumarate. Reaction R02164 (HFP57_08910, HFP57_08870, sdhC, sdhD), as in step 8 of module M00009.
12) Fumarate <=> (S)-Malate. Reaction R01082 (fumC), as in step 9 of module M00009.
13) (S)-Malate <=> L-Malyl-CoA. Reaction R00406. No gene is listed for this step.
14) L-Malyl-CoA <=> Acetyl-CoA + Glyoxylate. Reaction R00473. No gene is listed for this step.
15) From the product of step 6: Propanoyl-CoA <=> L-erythro-3-Methylmalyl-CoA. Reaction R00934. No gene is listed for this step.
16) L-erythro-3-Methylmalyl-CoA <=> 2-Methylfumaryl-CoA. Reaction R05076. No gene is listed for this step.
17) 2-Methylfumaryl-CoA <=> 3-Methylfumaryl-CoA. Reaction R09283. No gene is listed for this step.
18) 3-Methylfumaryl-CoA <=> (3S)-Citramalyl-CoA. Reaction R09282. No gene is listed for this step.
19) (3S)-Citramalyl-CoA <=> Acetyl-CoA + Pyruvate (R00237, EC 4.1.3.25). Catalysed by (S)-citramalyl-CoA lyase: HFP57_14275.

## Reductive citrate cycle (Arnon-Buchanan cycle) (module M00173, partly present)
1) Acetyl-CoA <=> Pyruvate. Reaction R01196 (HFP57_02620, HFP57_02625), as in the alternative to steps 1-3 of module M00307.
2) Pyruvate <=> Phosphoenolpyruvate. ATP + Pyruvate + H2O <=> AMP + Phosphoenolpyruvate + Orthophosphate (R00199, EC 2.7.9.2). Catalysed by pyruvate, water dikinase: ppsA (HFP57_16540). Alternatively: Reaction R00206 (HFP57_05400), as in step 2 of module M00169.
3) Phosphoenolpyruvate <=> Oxaloacetate. Orthophosphate + Oxaloacetate <=> H2O + Phosphoenolpyruvate + CO2 (R00345, EC 4.1.1.31). Catalysed by phosphoenolpyruvate carboxylase: ppc (HFP57_10305).
4) Oxaloacetate <=> (S)-Malate. Reaction R00342 (mdh), as in step 10 of module M00009.
5) (S)-Malate <=> Fumarate. Reaction R01082 (fumC), as in step 9 of module M00009.
6) Fumarate <=> Succinate. Reaction R02164 (HFP57_08910, HFP57_08870, sdhC, sdhD), as in step 8 of module M00009.
7) Succinate <=> Succinyl-CoA. Reaction R00405 (sucD, sucC), as in step 7 of module M00009.
8) Succinyl-CoA <=> 2-Oxoglutarate. Reaction R01197 (HFP57_02620, HFP57_02625), as in the alternative to steps 4-5 of module M00009.
9) 2-Oxoglutarate <=> Isocitrate. Reaction R00267 (HFP57_03270), as in step 3 of module M00009.
10) Isocitrate <=> cis-Aconitate. Reaction R01900 (acnA), as in step 2 of module M00009.
11) cis-Aconitate <=> Citrate. Reaction R01325 (acnA), as in step 2 of module M00009.
12) Citrate <=> (3S)-Citryl-CoA. Reaction R01322. No gene is listed for this step.
13) (3S)-Citryl-CoA <=> Oxaloacetate + Acetyl-CoA. Reaction R00354. No gene is listed for this step.

## Reductive pentose phosphate cycle (Calvin cycle) (module M00165, partly present)
1) CO2 + D-Ribulose 1,5-bisphosphate <=> 3-Phospho-D-glycerate. Reaction R00024. No gene is listed for this step.
2) 3-Phospho-D-glycerate <=> 3-Phospho-D-glyceroyl phosphate. Reaction R01512 (HFP57_04695), as in step 7 of module M00001.
3) 3-Phospho-D-glyceroyl phosphate <=> D-Glyceraldehyde 3-phosphate. Reaction R01061 (gap), as in step 6 of module M00001.
4) D-Glyceraldehyde 3-phosphate <=> Glycerone phosphate. Reaction R01015 (HFP57_04455), as in step 5 of module M00001.
5) D-Glyceraldehyde 3-phosphate + Glycerone phosphate <=> D-Fructose 1,6-bisphosphate. Reaction R01068 (HFP57_04680), as in step 4 of module M00001.
6) D-Fructose 1,6-bisphosphate <=> D-Fructose 6-phosphate. Reaction R00762 (glpX), as in step 8 of module M00003.
7) D-Fructose 6-phosphate + D-Glyceraldehyde 3-phosphate <=> D-Erythrose 4-phosphate + D-Xylulose 5-phosphate. Reaction R01067 (tkt), as in step 1 of module M00007.
8) D-Erythrose 4-phosphate + Glycerone phosphate <=> Sedoheptulose 1,7-bisphosphate. Sedoheptulose 1,7-bisphosphate <=> Glycerone phosphate + D-Erythrose 4-phosphate (R01829, EC 4.1.2.13). Catalysed by fructose-bisphosphate aldolase, class I: HFP57_04680.
9) From the product of step 7: D-Erythrose 4-phosphate + D-Fructose 6-phosphate <=> Sedoheptulose 7-phosphate + D-Glyceraldehyde 3-phosphate. Reaction R08575 (fsa), as in step 2 of module M00007.
10) From the product of step 8: Sedoheptulose 1,7-bisphosphate <=> Sedoheptulose 7-phosphate. Sedoheptulose 1,7-bisphosphate + H2O <=> Sedoheptulose 7-phosphate + Orthophosphate (R01845, EC 3.1.3.11, 3.1.3.37). Catalysed by fructose-1,6-bisphosphatase II / sedoheptulose-1,7-bisphosphatase: glpX.
11) Sedoheptulose 7-phosphate + D-Glyceraldehyde 3-phosphate <=> D-Ribose 5-phosphate + D-Xylulose 5-phosphate. Reaction R01641 (tkt), as in step 3 of module M00007.
12) D-Ribose 5-phosphate <=> D-Ribulose 5-phosphate. Reaction R01056 (rpiB), as in step 5 of module M00007.
13) From the product of step 11: D-Xylulose 5-phosphate <=> D-Ribulose 5-phosphate. Reaction R01529 (HFP57_12100), as in step 4 of module M00007.
14) D-Ribulose 5-phosphate <=> D-Ribulose 1,5-bisphosphate. Reaction R01523. No gene is listed for this step.

## Heme biosynthesis, plants and bacteria, glutamate => heme (module M00121, partly present)
1) L-Glutamate <=> L-Glutamyl-tRNA(Glu). tRNA(Glu) + L-Glutamate + ATP <=> L-Glutamyl-tRNA(Glu) + Diphosphate + AMP (R05578, EC 6.1.1.17). Catalysed by glutamyl-tRNA synthetase: HFP57_04520, HFP57_11585.
2) L-Glutamyl-tRNA(Glu) <=> (S)-4-Amino-5-oxopentanoate. Reaction R04109. No gene is listed for this step.
3) (S)-4-Amino-5-oxopentanoate <=> 5-Aminolevulinate. 5-Aminolevulinate <=> (S)-4-Amino-5-oxopentanoate (R02272, EC 5.4.3.8). Catalysed by glutamate-1-semialdehyde 2,1-aminomutase: HFP57_07745.
4) 5-Aminolevulinate <=> Porphobilinogen. 2 5-Aminolevulinate <=> Porphobilinogen + 2 H2O (R00036, EC 4.2.1.24). Catalysed by porphobilinogen synthase: hemB (HFP57_02525).
5) Porphobilinogen <=> Hydroxymethylbilane. 4 Porphobilinogen + H2O <=> Hydroxymethylbilane + 4 Ammonia (R00084, EC 2.5.1.61). Catalysed by hydroxymethylbilane synthase: hemC (HFP57_12070).
6) Hydroxymethylbilane <=> Uroporphyrinogen III. Hydroxymethylbilane <=> Uroporphyrinogen III + H2O (R03165, EC 4.2.1.75). Catalysed by uroporphyrinogen-III synthase: HFP57_12065.
7) Uroporphyrinogen III <=> Coproporphyrinogen III. Uroporphyrinogen III <=> Coproporphyrinogen III + 4 CO2 (R03197, EC 4.1.1.37). Catalysed by uroporphyrinogen decarboxylase: HFP57_11820.
8) Coproporphyrinogen III <=> Protoporphyrinogen IX. Coproporphyrinogen III + Oxygen <=> Protoporphyrinogen IX + 2 CO2 + 2 H2O (R03220, EC 1.3.3.3). Catalysed by coproporphyrinogen III oxidase: hemF (HFP57_05480). Alternatively: Coproporphyrinogen III + 2 S-Adenosyl-L-methionine <=> Protoporphyrinogen IX + 2 CO2 + 2 L-Methionine + 2 5'-Deoxyadenosine (R06895, EC 1.3.98.3). Catalysed by oxygen-independent coproporphyrinogen III oxidase: hemN (HFP57_16775).
9) Protoporphyrinogen IX <=> Protoporphyrin. Protoporphyrinogen IX + 3 Acceptor <=> Protoporphyrin + 3 Reduced acceptor (R12605, EC 1.3.99.-). Catalysed by protoporphyrinogen IX oxidase: HFP57_11825.
10) Protoporphyrin <=> Heme. Protoporphyrin + Fe2+ <=> Heme + 2 H+ (R00310, EC 4.98.1.1). Catalysed by protoporphyrin/coproporphyrin ferrochelatase: HFP57_13865.

## Riboflavin biosynthesis, plants and bacteria, GTP => riboflavin/FMN/FAD (module M00125, partly present)
1) GTP <=> 2,5-Diamino-6-(5-phospho-D-ribosylamino)pyrimidin-4(3H)-one. GTP + 4 H2O <=> Formate + 2,5-Diamino-6-(5-phospho-D-ribosylamino)pyrimidin-4(3H)-one + 2 Orthophosphate (R00425, EC 3.5.4.25). Catalysed by GTP cyclohydrolase II: ribA (HFP57_11925); 3,4-dihydroxy 2-butanone 4-phosphate synthase / GTP cyclohydrolase II: ribB (HFP57_11550), ribB (HFP57_15875).
2) 2,5-Diamino-6-(5-phospho-D-ribosylamino)pyrimidin-4(3H)-one <=> 5-Amino-6-(5'-phosphoribosylamino)uracil. 2,5-Diamino-6-(5-phospho-D-ribosylamino)pyrimidin-4(3H)-one + H2O <=> 5-Amino-6-(5'-phosphoribosylamino)uracil + Ammonia (R03459, EC 3.5.4.26). Catalysed by diaminohydroxyphosphoribosylaminopyrimidine deaminase / 5-amino-6-(5-phosphoribosylamino)uracil reductase: ribD (HFP57_11560).
3) 5-Amino-6-(5'-phosphoribosylamino)uracil <=> 5-Amino-6-(5'-phospho-D-ribitylamino)uracil. 5-Amino-6-(5'-phospho-D-ribitylamino)uracil + NADP+ <=> 5-Amino-6-(5'-phosphoribosylamino)uracil + NADPH + H+ (R03458, EC 1.1.1.193). Catalysed by diaminohydroxyphosphoribosylaminopyrimidine deaminase / 5-amino-6-(5-phosphoribosylamino)uracil reductase: ribD.
4) 5-Amino-6-(5'-phospho-D-ribitylamino)uracil <=> 5-Amino-6-(1-D-ribitylamino)uracil. Reaction R07280. No gene is listed for this step.
5) New starting compound: D-Ribulose 5-phosphate <=> L-3,4-Dihydroxybutan-2-one 4-phosphate. D-Ribulose 5-phosphate <=> L-3,4-Dihydroxybutan-2-one 4-phosphate + Formate (R07281, EC 4.1.99.12). Catalysed by 3,4-dihydroxy 2-butanone 4-phosphate synthase: HFP57_16655; 3,4-dihydroxy 2-butanone 4-phosphate synthase / GTP cyclohydrolase II: ribB.
6) 5-Amino-6-(1-D-ribitylamino)uracil + L-3,4-Dihydroxybutan-2-one 4-phosphate <=> 6,7-Dimethyl-8-(D-ribityl)lumazine. 5-Amino-6-(1-D-ribitylamino)uracil + L-3,4-Dihydroxybutan-2-one 4-phosphate <=> 6,7-Dimethyl-8-(D-ribityl)lumazine + 2 H2O + Orthophosphate (R04457, EC 2.5.1.78). Catalysed by 6,7-dimethyl-8-ribityllumazine synthase: HFP57_11545.
7) 6,7-Dimethyl-8-(D-ribityl)lumazine <=> Riboflavin. 2 6,7-Dimethyl-8-(D-ribityl)lumazine <=> Riboflavin + 5-Amino-6-(1-D-ribitylamino)uracil (R00066, EC 2.5.1.9). Catalysed by riboflavin synthase: HFP57_11555.
8) Riboflavin <=> FMN. ATP + Riboflavin <=> ADP + FMN (R00549, EC 2.7.1.26). Catalysed by riboflavin kinase / FMN adenylyltransferase: HFP57_17165.
9) FMN <=> FAD. ATP + FMN <=> Diphosphate + FAD (R00161, EC 2.7.7.2). Catalysed by riboflavin kinase / FMN adenylyltransferase: HFP57_17165.

## Leucine degradation, leucine => acetoacetate + acetyl-CoA (module M00036, partly present)
1) L-Leucine <=> 4-Methyl-2-oxopentanoate. L-Leucine + 2-Oxoglutarate <=> 4-Methyl-2-oxopentanoate + L-Glutamate (R01090, EC 2.6.1.42). Catalysed by branched-chain amino acid aminotransferase: HFP57_00115, HFP57_15015.
2) 4-Methyl-2-oxopentanoate + Enzyme N6-(lipoyl)lysine => [Dihydrolipoyllysine-residue (2-methylpropanoyl)transferase] S-(3-methylbutanoyl)dihydrolipoyllysine. 4-Methyl-2-oxopentanoate + Thiamin diphosphate <=> 3-Methyl-1-hydroxybutyl-ThPP + CO2 (R07601, EC 1.2.4.4). Catalysed by 2-oxoisovalerate dehydrogenase E1 component subunit alpha: HFP57_16835; 2-oxoisovalerate dehydrogenase E1 component subunit beta: HFP57_16840; 2-oxoisovalerate dehydrogenase E1 component: HFP57_13970, HFP57_16350. Then: 3-Methyl-1-hydroxybutyl-ThPP + Enzyme N6-(lipoyl)lysine <=> [Dihydrolipoyllysine-residue (2-methylpropanoyl)transferase] S-(3-methylbutanoyl)dihydrolipoyllysine + Thiamin diphosphate (R07602, EC 1.2.4.4). Catalysed by 2-oxoisovalerate dehydrogenase E1 component subunit alpha: HFP57_16835; 2-oxoisovalerate dehydrogenase E1 component subunit beta: HFP57_16840; 2-oxoisovalerate dehydrogenase E1 component: HFP57_13970, HFP57_16350.
3) [Dihydrolipoyllysine-residue (2-methylpropanoyl)transferase] S-(3-methylbutanoyl)dihydrolipoyllysine <=> 3-Methylbutanoyl-CoA + Enzyme N6-(dihydrolipoyl)lysine. 3-Methylbutanoyl-CoA + Enzyme N6-(dihydrolipoyl)lysine <=> CoA + [Dihydrolipoyllysine-residue (2-methylpropanoyl)transferase] S-(3-methylbutanoyl)dihydrolipoyllysine (R04097, EC 2.3.1.168). Catalysed by 2-oxoisovalerate dehydrogenase E2 component (dihydrolipoyl transacylase): HFP57_16845.
4) Enzyme N6-(dihydrolipoyl)lysine <=> Enzyme N6-(lipoyl)lysine. Reaction R07618 (lpdA), as in step 6 of module M00009.
5) From the product of step 3: 3-Methylbutanoyl-CoA <=> 3-Methylcrotonyl-CoA. 3-Methylbutanoyl-CoA + FAD <=> 3-Methylcrotonyl-CoA + FADH2 (R04095, EC 1.3.8.4, 1.3.8.7). Catalysed by acyl-CoA dehydrogenase: HFP57_01330, HFP57_07835, HFP57_10315, HFP57_10405, HFP57_10630, HFP57_17395; isovaleryl-CoA dehydrogenase: HFP57_05805, HFP57_16410.
6) 3-Methylcrotonyl-CoA <=> 3-Methylglutaconyl-CoA. ATP + 3-Methylcrotonyl-CoA + HCO3- <=> ADP + Orthophosphate + 3-Methylglutaconyl-CoA (R04138, EC 6.4.1.4). Catalysed by 3-methylcrotonyl-CoA carboxylase alpha subunit: HFP57_05785; 3-methylcrotonyl-CoA carboxylase beta subunit: HFP57_05795.
7) 3-Methylglutaconyl-CoA <=> (S)-3-Hydroxy-3-methylglutaryl-CoA. Reaction R02085. No gene is listed for this step.
8) (S)-3-Hydroxy-3-methylglutaryl-CoA <=> Acetoacetate. (S)-3-Hydroxy-3-methylglutaryl-CoA <=> Acetyl-CoA + Acetoacetate (R01360, EC 4.1.3.4). Catalysed by hydroxymethylglutaryl-CoA lyase: HFP57_10355, HFP57_14150.

## Pentose phosphate pathway (Pentose phosphate cycle) (module M00004, partly present)
1) beta-D-Glucose 6-phosphate <=> D-Glucono-1,5-lactone 6-phosphate. Reaction R02736 or R10907. No gene is listed for this step.
2) D-Glucono-1,5-lactone 6-phosphate <=> 6-Phospho-D-gluconate. D-Glucono-1,5-lactone 6-phosphate + H2O <=> 6-Phospho-D-gluconate (R02035, EC 3.1.1.31). Catalysed by 6-phosphogluconolactonase: HFP57_13730.
3) 6-Phospho-D-gluconate <=> D-Ribulose 5-phosphate. Reaction R01528 or R10221. No gene is listed for this step.
4) D-Ribulose 5-phosphate <=> D-Xylulose 5-phosphate. Reaction R01529 (HFP57_12100), as in step 4 of module M00007.
5) From the product of step 3: D-Ribulose 5-phosphate <=> D-Ribose 5-phosphate. Reaction R01056 (rpiB), as in step 5 of module M00007.
6) D-Ribose 5-phosphate + D-Xylulose 5-phosphate <=> Sedoheptulose 7-phosphate + D-Glyceraldehyde 3-phosphate. Reaction R01641 (tkt), as in step 3 of module M00007.
7) Sedoheptulose 7-phosphate + D-Glyceraldehyde 3-phosphate <=> D-Erythrose 4-phosphate + D-Fructose 6-phosphate. Reaction R08575 (fsa), as in step 2 of module M00007.
8) D-Erythrose 4-phosphate + D-Xylulose 5-phosphate <=> D-Fructose 6-phosphate + D-Glyceraldehyde 3-phosphate. Reaction R01067 (tkt), as in step 1 of module M00007.
9) D-Fructose 6-phosphate <=> alpha-D-Glucose 6-phosphate. Reaction R13199 (pgi), as in step 2 of module M00001.
10) alpha-D-Glucose 6-phosphate <=> beta-D-Glucose 6-phosphate (R02739, EC 5.3.1.9). Catalysed by glucose-6-phosphate isomerase: pgi.

## Pimeloyl-ACP biosynthesis, BioC-BioH pathway, malonyl-ACP => pimeloyl-ACP (module M00572, partly present)
1) Malonyl-[acyl-carrier protein] <=> Malonyl-[acp] methyl ester. Reaction R09543. No gene is listed for this step.
2) Malonyl-[acp] methyl ester <=> 3-Ketoglutaryl-[acp] methyl ester. Malonyl-[acp] methyl ester + Malonyl-[acyl-carrier protein] <=> 3-Ketoglutaryl-[acp] methyl ester + CO2 + Acyl-carrier protein (R10115, EC 2.3.1.179). Catalysed by 3-oxoacyl-[acyl-carrier-protein] synthase II: fabF.
3) 3-Ketoglutaryl-[acp] methyl ester <=> 3-Hydroxyglutaryl-[acp] methyl ester. 3-Ketoglutaryl-[acp] methyl ester + NADPH + H+ <=> 3-Hydroxyglutaryl-[acp] methyl ester + NADP+ (R10116, EC 1.1.1.100). Catalysed by 3-oxoacyl-[acyl-carrier protein] reductase: fabG, HFP57_03755, HFP57_08930, HFP57_10465, HFP57_16170.
4) 3-Hydroxyglutaryl-[acp] methyl ester <=> Enoylglutaryl-[acp] methyl ester. 3-Hydroxyglutaryl-[acp] methyl ester <=> Enoylglutaryl-[acp] methyl ester + H2O (R10117, EC 4.2.1.59). Catalysed by 3-hydroxyacyl-[acyl-carrier-protein] dehydratase: fabZ.
5) Enoylglutaryl-[acp] methyl ester <=> Glutaryl-[acp] methyl ester. Enoylglutaryl-[acp] methyl ester + NADPH + H+ <=> Glutaryl-[acp] methyl ester + NADP+ (R10118, EC 1.3.1.10). Catalysed by enoyl-[acyl-carrier protein] reductase I: fabI.
6) Glutaryl-[acp] methyl ester <=> 3-Ketopimeloyl-[acp] methyl ester. Glutaryl-[acp] methyl ester + Malonyl-[acyl-carrier protein] <=> 3-Ketopimeloyl-[acp] methyl ester + CO2 + Acyl-carrier protein (R10119, EC 2.3.1.179). Catalysed by 3-oxoacyl-[acyl-carrier-protein] synthase II: fabF.
7) 3-Ketopimeloyl-[acp] methyl ester <=> 3-Hydroxypimeloyl-[acp] methyl ester. 3-Ketopimeloyl-[acp] methyl ester + NADPH + H+ <=> 3-Hydroxypimeloyl-[acp] methyl ester + NADP+ (R10120, EC 1.1.1.100). Catalysed by 3-oxoacyl-[acyl-carrier protein] reductase: fabG, HFP57_03755, HFP57_08930, HFP57_10465, HFP57_16170.
8) 3-Hydroxypimeloyl-[acp] methyl ester <=> Enoylpimeloyl-[acp] methyl ester. 3-Hydroxypimeloyl-[acp] methyl ester <=> Enoylpimeloyl-[acp] methyl ester + H2O (R10121, EC 4.2.1.59). Catalysed by 3-hydroxyacyl-[acyl-carrier-protein] dehydratase: fabZ.
9) Enoylpimeloyl-[acp] methyl ester <=> Pimeloyl-[acyl-carrier protein] methyl ester. Enoylpimeloyl-[acp] methyl ester + NADPH + H+ <=> Pimeloyl-[acyl-carrier protein] methyl ester + NADP+ (R10122, EC 1.3.1.10). Catalysed by enoyl-[acyl-carrier protein] reductase I: fabI.
10) Pimeloyl-[acyl-carrier protein] methyl ester <=> Pimeloyl-[acyl-carrier protein]. Reaction R09725. No gene is listed for this step.

## Ethylmalonyl pathway (module M00373, partly present)
1) Acetyl-CoA <=> Acetoacetyl-CoA. Reaction R00238 (HFP57_02395, HFP57_02450, HFP57_05920, HFP57_14395, HFP57_14690, HFP57_00840, HFP57_10635, HFP57_17700), as in step 28 of module M00087.
2) Acetoacetyl-CoA <=> (R)-3-Hydroxybutanoyl-CoA. (R)-3-Hydroxybutanoyl-CoA + NADP+ <=> Acetoacetyl-CoA + NADPH + H+ (R01977, EC 1.1.1.36). Catalysed by acetoacetyl-CoA reductase: phbB (HFP57_13870).
3) (R)-3-Hydroxybutanoyl-CoA <=> Crotonoyl-CoA. Reaction R03027. No gene is listed for this step.
4) Crotonoyl-CoA <=> (2S)-Ethylmalonyl-CoA. Reaction R09291. No gene is listed for this step.
5) (2S)-Ethylmalonyl-CoA <=> (2R)-Ethylmalonyl-CoA (R09979, EC 5.1.99.1). Catalysed by methylmalonyl-CoA/ethylmalonyl-CoA epimerase: mce.
6) (2R)-Ethylmalonyl-CoA <=> (2S)-Methylsuccinyl-CoA. Reaction R09292. No gene is listed for this step.
7) (2S)-Methylsuccinyl-CoA <=> 2-Methylfumaryl-CoA. Reaction R09293. No gene is listed for this step.
8) 2-Methylfumaryl-CoA <=> L-erythro-3-Methylmalyl-CoA. Reaction R05076. No gene is listed for this step.
9) L-erythro-3-Methylmalyl-CoA <=> Propanoyl-CoA + Glyoxylate. Reaction R00934. No gene is listed for this step.
10) Glyoxylate <=> L-Malyl-CoA. Reaction R00473. No gene is listed for this step.
11) L-Malyl-CoA <=> (S)-Malate. Reaction R10612 (HFP57_06190), as in step 5 of module M00012.
12) From the product of step 9: Propanoyl-CoA <=> (S)-Methylmalonyl-CoA. Reaction R01859 (HFP57_05680, HFP57_05720), as in step 1 of module M00741.
13) (S)-Methylmalonyl-CoA <=> (R)-Methylmalonyl-CoA. Reaction R02765 (mce), as in step 2 of module M00741.
14) (R)-Methylmalonyl-CoA <=> Succinyl-CoA. Reaction R00833 (scpA), as in step 3 of module M00741.

## C5 isoprenoid biosynthesis, non-mevalonate pathway (module M00096, partly present)
1) D-Glyceraldehyde 3-phosphate + Pyruvate <=> 1-Deoxy-D-xylulose 5-phosphate. Reaction R05636. No gene is listed for this step.
2) 1-Deoxy-D-xylulose 5-phosphate <=> 2-C-Methyl-D-erythritol 4-phosphate. 2-C-Methyl-D-erythritol 4-phosphate + NADP+ <=> 1-Deoxy-D-xylulose 5-phosphate + NADPH + H+ (R05688, EC 1.1.1.267). Catalysed by 1-deoxy-D-xylulose-5-phosphate reductoisomerase: HFP57_03320.
3) 2-C-Methyl-D-erythritol 4-phosphate <=> 4-(Cytidine 5'-diphospho)-2-C-methyl-D-erythritol. 2-C-Methyl-D-erythritol 4-phosphate + CTP <=> 4-(Cytidine 5'-diphospho)-2-C-methyl-D-erythritol + Diphosphate (R05633, EC 2.7.7.60). Catalysed by 2-C-methyl-D-erythritol 4-phosphate cytidylyltransferase / 2-C-methyl-D-erythritol 2,4-cyclodiphosphate synthase: HFP57_03450.
4) 4-(Cytidine 5'-diphospho)-2-C-methyl-D-erythritol <=> 2-Phospho-4-(cytidine 5'-diphospho)-2-C-methyl-D-erythritol. 4-(Cytidine 5'-diphospho)-2-C-methyl-D-erythritol + ATP <=> 2-Phospho-4-(cytidine 5'-diphospho)-2-C-methyl-D-erythritol + ADP (R05634, EC 2.7.1.148). Catalysed by 4-diphosphocytidyl-2-C-methyl-D-erythritol kinase: HFP57_04355.
5) 2-Phospho-4-(cytidine 5'-diphospho)-2-C-methyl-D-erythritol <=> 2-C-Methyl-D-erythritol 2,4-cyclodiphosphate. 2-Phospho-4-(cytidine 5'-diphospho)-2-C-methyl-D-erythritol <=> 2-C-Methyl-D-erythritol 2,4-cyclodiphosphate + CMP (R05637, EC 4.6.1.12). Catalysed by 2-C-methyl-D-erythritol 4-phosphate cytidylyltransferase / 2-C-methyl-D-erythritol 2,4-cyclodiphosphate synthase: HFP57_03450.
6) 2-C-Methyl-D-erythritol 2,4-cyclodiphosphate <=> 1-Hydroxy-2-methyl-2-butenyl 4-diphosphate. 2-C-Methyl-D-erythritol 2,4-cyclodiphosphate + 2 Reduced ferredoxin <=> 1-Hydroxy-2-methyl-2-butenyl 4-diphosphate + H2O + 2 Oxidized ferredoxin (R08689, EC 1.17.7.1). Catalysed by (E)-4-hydroxy-3-methylbut-2-enyl-diphosphate synthase: ispG (HFP57_10795). Alternatively: 1-Hydroxy-2-methyl-2-butenyl 4-diphosphate + H2O + Oxidized flavodoxin <=> 2-C-Methyl-D-erythritol 2,4-cyclodiphosphate + Reduced flavodoxin (R10859, EC 1.17.7.3). Catalysed by (E)-4-hydroxy-3-methylbut-2-enyl-diphosphate synthase: ispG.
7) 1-Hydroxy-2-methyl-2-butenyl 4-diphosphate <=> Isopentenyl diphosphate. 1-Hydroxy-2-methyl-2-butenyl 4-diphosphate + 2 Reduced ferredoxin + 2 H+ <=> Isopentenyl diphosphate + 2 Oxidized ferredoxin + H2O (R05884, EC 1.17.7.4). Catalysed by 4-hydroxy-3-methylbut-2-en-1-yl diphosphate reductase: ispH (HFP57_05325).
8) Isopentenyl diphosphate <=> Dimethylallyl diphosphate. Reaction R01123. No gene is listed for this step.

## Siroheme biosynthesis, glutamyl-tRNA => siroheme (module M00846, partly present)
1) L-Glutamyl-tRNA(Glu) <=> (S)-4-Amino-5-oxopentanoate. Reaction R04109. No gene is listed for this step.
2) (S)-4-Amino-5-oxopentanoate <=> 5-Aminolevulinate. Reaction R02272 (HFP57_07745), as in step 3 of module M00121.
3) 5-Aminolevulinate <=> Porphobilinogen. Reaction R00036 (hemB), as in step 4 of module M00121.
4) Porphobilinogen <=> Hydroxymethylbilane. Reaction R00084 (hemC), as in step 5 of module M00121.
5) Hydroxymethylbilane <=> Uroporphyrinogen III. Reaction R03165 (HFP57_12065), as in step 6 of module M00121.
6) Uroporphyrinogen III <=> Precorrin 2. 2 S-Adenosyl-L-methionine + Uroporphyrinogen III <=> 2 S-Adenosyl-L-homocysteine + Precorrin 2 (R03194, EC 2.1.1.107). Catalysed by uroporphyrin-III C-methyltransferase / precorrin-2 dehydrogenase / sirohydrochlorin ferrochelatase: HFP57_11285; uroporphyrin-III C-methyltransferase: cobA (HFP57_01695).
7) Precorrin 2 <=> Sirohydrochlorin. Precorrin 2 + NAD+ <=> Sirohydrochlorin + NADH + H+ (R03947, EC 1.3.1.76). Catalysed by uroporphyrin-III C-methyltransferase / precorrin-2 dehydrogenase / sirohydrochlorin ferrochelatase: HFP57_11285.
8) Sirohydrochlorin <=> Siroheme. Siroheme + 2 H+ <=> Fe2+ + Sirohydrochlorin (R02864, EC 4.99.1.4). Catalysed by uroporphyrin-III C-methyltransferase / precorrin-2 dehydrogenase / sirohydrochlorin ferrochelatase: HFP57_11285.

## PreQ1 biosynthesis, GTP => 7-Aminomethyl-7-deazaguanine (module M00988, partly present)
1) GTP <=> Formamidopyrimidine nucleoside triphosphate. Reaction R00428 (folE), as in step 1 of module M00126.
2) Formamidopyrimidine nucleoside triphosphate <=> 2,5-Diaminopyrimidine nucleoside triphosphate. Reaction R05046 (folE), as in step 2 of module M00126.
